Nucleotide salvage pathway in Blautia sp YL58
Subsystem of AGORA2 Blautia sp YL58, a genome-scale metabolic model of Blautia sp YL58, version 2.01. It holds 4 reactions and 3 genes.

1. Adenine Phosphoribosyltransferase, EC 2.4.2.7, 2.4.2.8
   Adenine + 5-Phospho-alpha-D-ribose 1-diphosphate → AMP + Diphosphate  (cytosol)
   Genes: A4V09_RS10015

2. Guanine Phosphoribosyltransferase, EC 2.4.2.22, 2.4.2.7, 2.4.2.8
   Guanine + 5-Phospho-alpha-D-ribose 1-diphosphate → GMP + Diphosphate  (cytosol)
   Genes: A4V09_RS13500

3. Hypoxanthine Phosphoribosyltransferase (Hypoxanthine), EC 2.4.2.8
   Hypoxanthine + 5-Phospho-alpha-D-ribose 1-diphosphate → IMP + Diphosphate  (cytosol)
   Genes: A4V09_RS13500

4. uracil phosphoribosyltransferase, EC 2.4.2.9
   5-Phospho-alpha-D-ribose 1-diphosphate + uracil → Diphosphate + UMP  (cytosol)
   Genes: unknown gene and A4V09_RS13565

Genes: A4V09_RS10015, A4V09_RS13500, A4V09_RS13565